One subsystem of AGORA2 Helicobacter pylori SouthAfrica7, a genome-scale metabolic model of Helicobacter pylori SouthAfrica7, version 2.01: 13 reactions and 17 genes.
Reactions are grouped by the subsystem they have in other AGORA2 strains.

- N2-Acetyl-L-aminoadipyl-delta-phosphate + Nicotinamide adenine dinucleotide phosphate - reduced → N2-Acetyl-L-aminoadipate semialdehyde + Nicotinamide adenine dinucleotide phosphate + hydrogenphosphate in the cytoplasm. Lysine biosynthesis AAA pathway 2/AcetylCoA to Lysine, encoded by HPSA_RS05635 or WP_000860880.1. MetaNetX MNXR22677.
- Water + Lysopine + Nicotinamide adenine dinucleotide phosphate ⇌ proton + L-lysine + Nicotinamide adenine dinucleotide phosphate - reduced + Pyruvate in the cytoplasm. N2-(D-1-carboxylethyl)-L-lysine:NADP+ oxidoreductase (L-lysine-forming), encoded by WP_000449232.1 or HPSA_RS05460.
- proton + L-lysine → 1,5-Diaminopentane + Carbon dioxide in the cytoplasm. lysine decarboxylase (EC 4.1.1.18), encoded by WP_001158531.1 or HPSA_RS04800. MetaNetX MNXR3346.
- L-Aspartate 4-semialdehyde + Pyruvate ⇌ 4-hydroxy-tetrahydrodipicolinate + Water + proton in the cytoplasm. 4-hydroxy-tetrahydrodipicolinate synthase, encoded by 907239.3.439.peg.
- 4-hydroxy-tetrahydrodipicolinate + proton + Nicotinamide adenine dinucleotide - reduced ⇌ Water + Nicotinamide adenine dinucleotide + 2,3,4,5-Tetrahydrodipicolinate in the cytoplasm. 4-hydroxy-tetrahydrodipicolinate reductase, encoded by 907239.3.497.peg.
- Water + Succinyl-CoA + 2,3,4,5-Tetrahydrodipicolinate → Coenzyme A + N-Succinyl-2-L-amino-6-oxoheptanedioate in the cytoplasm. tetrahydrodipicolinate succinylase (EC 2.3.1.117), encoded by 907239.3.604.peg. MetaNetX MNXR5036.
- 2-Oxoglutarate + N-Succinyl-LL-2,6-diaminoheptanedioate ⇌ L-glutamate + N-Succinyl-2-L-amino-6-oxoheptanedioate in the cytoplasm. succinyldiaminopimelate transaminase (EC 2.6.1.17), encoded by 907239.3.602_9.peg. MetaNetX MNXR32377.
- Water + Nicotinamide adenine dinucleotide + L-saccharopinate(1-) ⇌ L-allysine + L-glutamate + proton + Nicotinamide adenine dinucleotide - reduced in the cytoplasm. N6-(L-1,3-Dicarboxypropyl)-L-lysine:NAD+ oxidoreductase, encoded by WP_000557685.1. MetaNetX MNXR70279.
- Water + N6-Acetyl-LL-2,6-diaminoheptanedioate ⇌ LL-2,6-Diaminoheptanedioate + Acetate in the cytoplasm. N-acetyl-L,L-diaminopimelate deacetylase (EC 3.5.1.47), encoded by 907239.3.530_17.peg. MetaNetX MNXR6536.
- LL-2,6-Diaminoheptanedioate ⇌ meso-2,6-Diaminoheptanedioate in the cytoplasm. diaminopimelate epimerase (EC 5.1.1.7), encoded by HPSA_RS02550 or WP_000232419.1. MetaNetX MNXR1432.
- meso-2,6-Diaminoheptanedioate + proton → Carbon dioxide + L-lysine in the cytoplasm. diaminopimelate decarboxylase (EC 4.1.1.20), encoded by 907239.3.435_21.peg. MetaNetX MNXR1430.
- Water + N-Succinyl-LL-2,6-diaminoheptanedioate → LL-2,6-Diaminoheptanedioate + Succinate in the cytoplasm. succinyl-diaminopimelate desuccinylase (EC 3.5.1.18), encoded by 907239.3.211.peg. MetaNetX MNXR4792.
- 2-oxoadipate(2-) + Nicotinamide adenine dinucleotide + Ammonium ⇌ 2-aminomuconate(2-) + Water + proton + Nicotinamide adenine dinucleotide - reduced in the cytoplasm. rxn01421, encoded by WP_001169389.1.

Genes: 907239.3.497.peg, 907239.3.439.peg, HPSA_RS05635, WP_000860880.1, WP_000449232.1, HPSA_RS05460, 907239.3.530_17.peg, 907239.3.435_21.peg, HPSA_RS02550, WP_000232419.1, WP_001158531.1, HPSA_RS04800, WP_000557685.1, 907239.3.211.peg, 907239.3.602_9.peg, 907239.3.604.peg, WP_001169389.1

Subsystem: Lysine metabolism